Abiotrophia defectiva ATCC 49176 (MrKort/sbml-glpk_converter): Exchange/demand reaction
Organism: Abiotrophia defectiva ATCC 49176
123 reactions and 104 genes.

- H2O + ATP => H+ + phosphate + ADP in the cytosol. DM atp(c), no gene assigned.
- => DNA replication in the cytosol. DNA replication, encoded by 592010.4.peg.360 and 592010.4.peg.2102 and 592010.4.peg.2103 and 592010.4.peg.1456 and 592010.4.peg.685 and 592010.4.peg.478 and 592010.4.peg.239 and (592010.4.peg.2097 or 592010.4.peg.1034) and 592010.4.peg.1035 and 592010.4.peg.1445 and 592010.4.peg.1158 and 592010.4.peg.2366 and unknown gene and 592010.4.peg.2099 and 592010.4.peg.2557 and 592010.4.peg.238 and (592010.4.peg.2283 or 592010.4.peg.920) and 592010.4.peg.1263 and (592010.4.peg.1343 or 592010.4.peg.254) and 592010.4.peg.1570 and 592010.4.peg.1047 and 592010.4.peg.515 and unknown gene.
- => Protein biosynthesis in the cytosol. Protein biosynthesis, encoded by unknown gene and 592010.4.peg.635 and 592010.4.peg.919 and 592010.4.peg.275 and 592010.4.peg.552 and 592010.4.peg.311 and 592010.4.peg.284 and 592010.4.peg.150 and 592010.4.peg.988 and 592010.4.peg.2255 and 592010.4.peg.1024 and unknown gene and 592010.4.peg.2984 and 592010.4.peg.626 and 592010.4.peg.2876 and 592010.4.peg.694 and unknown gene and 592010.4.peg.610 and 592010.4.peg.624 and 592010.4.peg.183 and 592010.4.peg.636 and 592010.4.peg.227 and 592010.4.peg.555 and 592010.4.peg.595 and 592010.4.peg.630 and 592010.4.peg.632 and 592010.4.peg.621 and 592010.4.peg.1466 and 592010.4.peg.869 and 592010.4.peg.629 and 592010.4.peg.405 and 592010.4.peg.1260 and 592010.4.peg.640 and 592010.4.peg.1326 and 592010.4.peg.639 and 592010.4.peg.637 and 592010.4.peg.638 and unknown gene and 592010.4.peg.1261 and 592010.4.peg.2643 and 592010.4.peg.2563 and 592010.4.peg.641 and 592010.4.peg.982 and 592010.4.peg.567 and 592010.4.peg.229 and 592010.4.peg.612 and 592010.4.peg.568 and 592010.4.peg.633 and 592010.4.peg.1048 and unknown genes and 592010.4.peg.631 and 592010.4.peg.116 and 592010.4.peg.625 and 592010.4.peg.611 and 592010.4.peg.20 and 592010.4.peg.2781 and 592010.4.peg.1501 and 592010.4.peg.745 and 592010.4.peg.596 and 592010.4.peg.634 and 592010.4.peg.868 and 592010.4.peg.1168 and 592010.4.peg.2988 and 592010.4.peg.623 and 592010.4.peg.2105 and 592010.4.peg.628 and 592010.4.peg.921 and 592010.4.peg.1447 and 592010.4.peg.1503 and 592010.4.peg.627 and 592010.4.peg.1769 and 592010.4.peg.609 and unknown gene and 592010.4.peg.622 and 592010.4.peg.2256 and 592010.4.peg.607.
- => RNA transcription in the cytosol. RNA transcription, encoded by unknown gene and 592010.4.peg.1847 and unknown gene and 592010.4.peg.608 and 592010.4.peg.361 and 592010.4.peg.923 and 592010.4.peg.2106 and unknown gene and 592010.4.peg.101 and (592010.4.peg.514 or 592010.4.peg.649) and unknown gene and 592010.4.peg.922 and 592010.4.peg.280.
Boundary reactions, cytosol, leaves the system: cardiolipin (tetraoctadecanoyl, n-C18:0); cardiolipin (14-methyl-hexadecanoyl, anteiso-C17); cardiolipin (15-methyl-hexadecanoyl, iso-C17).
Boundary reactions, cytosol, both ways: 4,5-dihydroxy-2,3-pentanedione; Produced biomass; Peptidoglycan polymer (n-1 subunits).
Boundary reactions, extracellular, both ways: 4-Aminobutanoate; acetate; acetaldehyde; Adenosylcobalamin; L-alanine; L-alanyl-L-aspartate; L-alanyl-L-glutamine; L-alanyl-L-glutamate; L-alanylglycine; L-alanyl-L-histidine; L-alanyl-L-leucine; L-alanyl-L-threonine; L-arabinose; L-argininium(1+); Arsenobetaine; L-asparagine; arsenite; arsenate; L-aspartate(1-); Biotin; calcium(2+); Cob(I)alamin; Cob(II)alamin; Cadmium; L-cysteinylglycine; Citrate; Chloride; carbon dioxide; Co2+; Cu2+; L-cysteine; Dextrin; 2-deoxy-D-ribose; ethanol; Fe2+; Fe3+; Folate; Formate; D-Galactose; D-glucose; L-glutamine; L-glutamate(1-); Glycine; Glycyl-L-asparagine; Glycyl-L-aspartate; glycine betaine; Glycerol 3-phosphate; Gly-Cys; Glycyl-L-glutamine; Glycyl-L-glutamate; Glycylleucine; Glycyl-L-methionine; Glycylphenylalanine; Glycylproline; Glycyl-L-tyrosine; proton; Water; Hg2+; L-histidine; Hypoxanthine; L-isoleucine; potassium; (R)-lactate; (S)-lactate; Lactose; L-leucine; L-lysinium(1+); Maltose; Maltohexaose; maltotriose; mannotriose (beta-1,4); D-Methionine; L-methionine; L-methionyl-L-alanine; L-methionine-R-sulfoxide; L-Methionine Sulfoxide; magnesium; Mn2+; Menaquinone 7; Sodium; Nicotinate; Ammonium; O2; octadecanoate (n-C18:0); Ornithine; Lead; L-phenylalanine; Protoheme; hydrogenphosphate; (R)-Pantothenate; L-proline; pullulan (n=1200 repeat units, alpha-1,4 and alph-1,6 bounds); Pyridoxal; D-ribose; Riboflavin; L-serine; Siroheme; sulfate; Spermidine; Stachyose; Succinate; Sucrose; Taurine; Thiamin; L-threonine; Thymidine; trimethylamine; Trehalose; L-tryptophan; L-tyrosine; L-valine; aldehydo-D-xylose; Zinc.